Pathway: Biosynthesis of secondary metabolites - Mannheimia pernigra 17CN0883 (part 2 of 2)
KEGG pathway mpeg01110
Organism: Mannheimia pernigra 17CN0883 (Prokaryotes > Bacteria > other Gammaproteobacteria > Mannheimia)
Derived from the reference map by orthology, which does not show that the pathway is active here.

[Further reactions]
- Anthraniloyl-CoA <=> 2-Methylquinolin-4-ol. Anthraniloyl-CoA + 2 Malonyl-CoA <=> 2-Methylquinolin-4-ol + 3 CO2 + 3 CoA (R12049, EC 2.3.1.-). Catalysed by acyl carrier protein: acpP (HV560_03655).
- Indoleglycerol phosphate <=> Indole. Indoleglycerol phosphate <=> Indole + D-Glyceraldehyde 3-phosphate (R02340, EC 4.2.1.20). Catalysed by tryptophan synthase alpha chain: trpA; tryptophan synthase beta chain: trpB.
- L-Methionine <=> S-Adenosyl-L-methionine. Orthophosphate + Diphosphate + S-Adenosyl-L-methionine <=> ATP + L-Methionine + H2O (R00177, EC 2.5.1.6). Catalysed by S-adenosylmethionine synthetase: metK (HV560_09675).
- dTDP-glucose <=> dTDP-4-oxo-6-deoxy-D-glucose. dTDP-glucose <=> dTDP-4-oxo-6-deoxy-D-glucose + H2O (R06513, EC 4.2.1.46). Catalysed by dTDP-glucose 4,6-dehydratase: rfbB (HV560_00510).
- L-Arogenate <=> L-Phenylalanine. L-Arogenate <=> L-Phenylalanine + H2O + CO2 (R00691, EC 4.2.1.51). Catalysed by chorismate mutase / prephenate dehydratase: HV560_05095.
- L-Glutamate + L-Cysteine => gamma-L-Glutamyl-L-cysteine. ATP + L-Glutamate + L-Cysteine <=> ADP + Orthophosphate + gamma-L-Glutamyl-L-cysteine (R00894, EC 6.3.2.2). Catalysed by glutamate---cysteine ligase: gshAB (HV560_03725).
- trans,trans-Farnesyl diphosphate <=> di-trans,poly-cis-Undecaprenyl diphosphate. trans,trans-Farnesyl diphosphate + 8 Isopentenyl diphosphate <=> di-trans,poly-cis-Undecaprenyl diphosphate + 8 Diphosphate (R06447, EC 2.5.1.31). Catalysed by undecaprenyl diphosphate synthase: uppS (HV560_06775).
- trans,trans-Farnesyl diphosphate <=> all-trans-Octaprenyl diphosphate. trans,trans-Farnesyl diphosphate + 5 Isopentenyl diphosphate <=> all-trans-Octaprenyl diphosphate + 5 Diphosphate (R09248, EC 2.5.1.90). Catalysed by octaprenyl-diphosphate synthase: ispB (HV560_00760).
- Acyl-carrier protein + Malonyl-CoA <=> Malonyl-[acyl-carrier protein]. Malonyl-CoA + Acyl-carrier protein <=> CoA + Malonyl-[acyl-carrier protein] (R01626, EC 2.3.1.39). Catalysed by [acyl-carrier-protein] S-malonyltransferase: fabD (HV560_00770).
- Acetyl-CoA <=> Malonyl-CoA. ATP + Acetyl-CoA + HCO3- <=> ADP + Orthophosphate + Malonyl-CoA (R00742, EC 6.4.1.2). Catalysed by acetyl-CoA carboxylase, biotin carboxylase subunit: accC (HV560_01650); acetyl-CoA carboxylase carboxyl transferase subunit alpha: accA (HV560_01410); acetyl-CoA carboxylase carboxyl transferase subunit beta: accD (HV560_08030); acetyl-CoA carboxylase biotin carboxyl carrier protein: HV560_01645.
- Malonyl-CoA <=> Dodecanoyl-[acyl-carrier protein]. Malonyl-CoA + Acetyl-CoA <=> Dodecanoyl-[acyl-carrier protein] (R11671). Catalysed by 3-oxoacyl-[acyl-carrier protein] reductase: fabG (HV560_00780); enoyl-[acyl-carrier protein] reductase I: HV560_07670; [acyl-carrier-protein] S-malonyltransferase: fabD.
- L-Aspartate <=> Oxaloacetate. L-Aspartate + 2-Oxoglutarate <=> Oxaloacetate + L-Glutamate (R00355, EC 2.6.1.1). Catalysed by aspartate aminotransferase: HV560_08020.
- Oxaloacetate <=> Phosphoenolpyruvate. ATP + Oxaloacetate <=> ADP + Phosphoenolpyruvate + CO2 (R00341, EC 4.1.1.49). Catalysed by phosphoenolpyruvate carboxykinase (ATP): pckA (HV560_06835).
- Pyruvate <=> Phosphoenolpyruvate. ATP + Pyruvate <=> ADP + Phosphoenolpyruvate (R00200, EC 2.7.1.40). Catalysed by pyruvate kinase: pyk (HV560_09955).
- Pyruvate <=> Acetyl-CoA. Pyruvate + CoA + NAD+ <=> Acetyl-CoA + CO2 + NADH + H+ (R00209, EC 1.2.1.104). Catalysed by pyruvate dehydrogenase E1 component: aceE (HV560_09525); dihydrolipoyl dehydrogenase: lpdA; pyruvate dehydrogenase E2 component (dihydrolipoyllysine-residue acetyltransferase): aceF (HV560_09520).
- 4-Coumarate <=> 4-Hydroxystyrene. 4-Coumarate <=> 4-Hydroxystyrene + CO2 (R02952, EC 4.1.1.102). Catalysed by flavin prenyltransferase: HV560_07880.
- L-Tyrosine <=> 3-(4-Hydroxyphenyl)pyruvate. L-Tyrosine + 2-Oxoglutarate <=> 3-(4-Hydroxyphenyl)pyruvate + L-Glutamate (R00734, EC 2.6.1.1, 2.6.1.9). Catalysed by aspartate aminotransferase: HV560_08020; histidinol-phosphate aminotransferase: hisC, HV560_07080.
- Dimethylallyl diphosphate <=> tRNA containing 6-isopentenyladenosine. Dimethylallyl diphosphate + tRNA adenine <=> Diphosphate + tRNA containing 6-isopentenyladenosine (R01122, EC 2.5.1.75). Catalysed by tRNA dimethylallyltransferase: miaA (HV560_00830).
- Dimethylallyl diphosphate <=> 1-Hydroxy-2-methyl-2-butenyl 4-diphosphate. Dimethylallyl diphosphate + 2 Oxidized ferredoxin + H2O <=> 1-Hydroxy-2-methyl-2-butenyl 4-diphosphate + 2 Reduced ferredoxin + 2 H+ (R08210, EC 1.17.7.4). Catalysed by 4-hydroxy-3-methylbut-2-en-1-yl diphosphate reductase: ispH.
- Menaquinone <=> Menaquinol. Menaquinone + H+ + NADH <=> Menaquinol + NAD+ (R02964, EC 1.6.5.2). Catalysed by NAD(P)H dehydrogenase (quinone): HV560_01045.
- Phylloquinol <=> Phylloquinone. Phylloquinone + NADH + H+ <=> Phylloquinol + NAD+ (R03816, EC 1.6.5.2). Catalysed by NAD(P)H dehydrogenase (quinone): HV560_01045.
- L-Valine <=> 3-Methyl-2-oxobutanoic acid. L-Valine + Pyruvate <=> 3-Methyl-2-oxobutanoic acid + L-Alanine (R01215, EC 2.6.1.66). Catalysed by alanine-synthesizing transaminase: HV560_09855.
- 2-Oxoglutarate <=> Succinyl-CoA. 2-Oxoglutarate + CoA + NAD+ <=> Succinyl-CoA + CO2 + NADH + H+ (R08549, EC 1.2.1.105). Catalysed by 2-oxoglutarate dehydrogenase E1 component: sucA (HV560_07280); dihydrolipoyl dehydrogenase: lpdA; 2-oxoglutarate dehydrogenase E2 component (dihydrolipoamide succinyltransferase): odhB (HV560_07275).
- L-Glutamate <=> L-Glutamyl 5-phosphate. ATP + L-Glutamate <=> ADP + L-Glutamyl 5-phosphate (R00239, EC 2.7.2.11). Catalysed by glutamate 5-kinase: proB (HV560_06615).
- L-Glutamate <=> N-Acetyl-L-glutamate. Acetyl-CoA + L-Glutamate <=> CoA + N-Acetyl-L-glutamate (R00259, EC 2.3.1.1). Catalysed by amino-acid N-acetyltransferase: argA (HV560_07540).
- N-Acetyl-L-glutamate <=> N-Acetyl-L-glutamate 5-phosphate. ATP + N-Acetyl-L-glutamate <=> ADP + N-Acetyl-L-glutamate 5-phosphate (R02649, EC 2.7.2.8). Catalysed by acetylglutamate kinase: argB (HV560_09780).
- L-Glutamate + L-Aspartate 4-semialdehyde <=> 2-Oxoglutarate + L-2,4-Diaminobutanoate (R06977, EC 2.6.1.76). Catalysed by diaminobutyrate-2-oxoglutarate transaminase: HV560_01065.
- Links L-2,4-Diaminobutanoate and 1,3-Diaminopropane. L-2,4-Diaminobutanoate <=> 1,3-Diaminopropane + CO2 (R07650, EC 4.1.1.86). Catalysed by L-2,4-diaminobutyrate decarboxylase: HV560_01050.
- Uroporphyrinogen I <=> Coproporphyrinogen I. Uroporphyrinogen I <=> Coproporphyrinogen I + 4 CO2 (R04972, EC 4.1.1.37). Catalysed by uroporphyrinogen decarboxylase: hemE.
- Heme <=> Biliverdin-IX-delta. Heme + 3 Reduced acceptor + 3 Oxygen <=> Biliverdin-IX-delta + CO + Fe2+ + 3 Acceptor + 3 H2O (R11816, EC 1.14.99.58). Catalysed by heme oxygenase (biliverdin-IX-beta and delta-forming): hutZ (HV560_04675).
- 3-Phospho-D-glycerate <=> 3-Phospho-D-glyceroyl phosphate. ATP + 3-Phospho-D-glycerate <=> ADP + 3-Phospho-D-glyceroyl phosphate (R01512, EC 2.7.2.3). Catalysed by phosphoglycerate kinase: HV560_05575.
- 3-Phospho-D-glycerate <=> 3-Phosphonooxypyruvate. 3-Phospho-D-glycerate + NAD+ <=> 3-Phosphonooxypyruvate + NADH + H+ (R01513, EC 1.1.1.95). Catalysed by D-3-phosphoglycerate dehydrogenase / 2-oxoglutarate reductase: serA (HV560_00445).
- L-Serine <=> Pyruvate. L-Serine <=> Pyruvate + Ammonia (R00220, EC 4.3.1.19). Catalysed by threonine dehydratase: ilvA (HV560_00460).
- L-Serine <=> O-Phospho-L-serine. O-Phospho-L-serine + H2O <=> L-Serine + Orthophosphate (R00582, EC 3.1.3.3). Catalysed by phosphoserine phosphatase: serB (HV560_10220).
- O-Phospho-L-serine <=> 3-Phosphonooxypyruvate. O-Phospho-L-serine + 2-Oxoglutarate <=> 3-Phosphonooxypyruvate + L-Glutamate (R04173, EC 2.6.1.52). Catalysed by phosphoserine aminotransferase: serC (HV560_07630).
- L-Cystathionine <=> L-Homocysteine. L-Cystathionine + H2O <=> L-Homocysteine + Ammonia + Pyruvate (R01286, EC 4.4.1.13). Catalysed by cysteine-S-conjugate beta-lyase: metC (HV560_09385).
- 2-(2'-Methylthio)ethylmalic acid <=> 3-(2'-Methylthio)ethylmalic acid (R08620, EC 4.2.1.170). Catalysed by 3-isopropylmalate/(R)-2-methylmalate dehydratase large subunit: leuC.
- 2-Oxo-5-methylthiopentanoic acid <=> Homomethionine. 2-Oxo-5-methylthiopentanoic acid + L-Amino acid <=> Homomethionine + 2-Oxo acid (R08622, EC 2.6.1.-). Catalysed by branched-chain amino acid aminotransferase: HV560_09910.
- L-Homocysteine <=> L-Methionine. 5-Methyltetrahydropteroyltri-L-glutamate + L-Homocysteine <=> Tetrahydropteroyltri-L-glutamate + L-Methionine (R04405, EC 2.1.1.14). Catalysed by 5-methyltetrahydropteroyltriglutamate--homocysteine methyltransferase: HV560_05125, metE (HV560_08910).
- D-Glycerate <=> 2-Phospho-D-glycerate. D-Glycerate + ATP <=> 2-Phospho-D-glycerate + ADP (R08572, EC 2.7.1.165). Catalysed by glycerate 2-kinase: HV560_02940.
- 2-Phospho-D-glycerate <=> Phosphoenolpyruvate. 2-Phospho-D-glycerate <=> Phosphoenolpyruvate + H2O (R00658, EC 4.2.1.11). Catalysed by enolase 1/2/3: eno (HV560_09130).
- 2-Phospho-D-glycerate <=> 3-Phospho-D-glycerate (R01518, EC 5.4.2.11). Catalysed by 2,3-bisphosphoglycerate-dependent phosphoglycerate mutase: HV560_08345.
- Ammonia <=> Carbamoyl phosphate. ATP + Ammonia + HCO3- <=> ADP + Carbamoyl phosphate + H2O (R00150, EC 2.7.2.2). Catalysed by carbamate kinase: arcC (HV560_08510).
- L-Proline <=> (S)-1-Pyrroline-5-carboxylate. L-Proline + NAD+ <=> (S)-1-Pyrroline-5-carboxylate + NADH + H+ (R01248, EC 1.5.1.2). Catalysed by pyrroline-5-carboxylate reductase: HV560_00230.
- L-Proline <=> (S)-1-Pyrroline-5-carboxylate. L-Proline + NADP+ <=> (S)-1-Pyrroline-5-carboxylate + NADPH + H+ (R01251, EC 1.5.1.2). Catalysed by pyrroline-5-carboxylate reductase: HV560_00230.
- CDP-diacylglycerol <=> Phosphatidylserine. CDP-diacylglycerol + L-Serine <=> CMP + Phosphatidylserine (R01800, EC 2.7.8.8). Catalysed by CDP-diacylglycerol---serine O-phosphatidyltransferase: pssA (HV560_00330).
- Phosphatidylserine <=> Phosphatidylethanolamine. Phosphatidylserine <=> Phosphatidylethanolamine + CO2 (R02055, EC 4.1.1.65). Catalysed by phosphatidylserine decarboxylase: psd (HV560_03735).
- Phosphatidate <=> CDP-diacylglycerol. CTP + Phosphatidate <=> Diphosphate + CDP-diacylglycerol (R01799, EC 2.7.7.41). Catalysed by phosphatidate cytidylyltransferase: HV560_05440, HV560_06770.
- Phosphatidate <=> 1-Acyl-sn-glycerol 3-phosphate. Phosphatidate + CoA <=> 1-Acyl-sn-glycerol 3-phosphate + Acyl-CoA (R02241, EC 2.3.1.51). Catalysed by 1-acyl-sn-glycerol-3-phosphate acyltransferase: HV560_01400.
- 1,2-Diacyl-sn-glycerol <=> Phosphatidate. ATP + 1,2-Diacyl-sn-glycerol <=> ADP + Phosphatidate (R02240, EC 2.7.1.107). Catalysed by diacylglycerol kinase (ATP): HV560_07215.
- ADP <=> ATP. ATP + NDP <=> ADP + Nucleoside triphosphate (R00331, EC 2.7.4.6). Catalysed by nucleoside-diphosphate kinase: ndk (HV560_09450).
- L-Glutamate 5-semialdehyde <=> L-Glutamyl 5-phosphate. L-Glutamate 5-semialdehyde + Orthophosphate + NADP+ <=> L-Glutamyl 5-phosphate + NADPH + H+ (R03313, EC 1.2.1.41). Catalysed by glutamate-5-semialdehyde dehydrogenase: proA (HV560_00810).
- N-Acetyl-L-glutamate 5-semialdehyde <=> N-Acetyl-L-glutamate 5-phosphate. N-Acetyl-L-glutamate 5-semialdehyde + Orthophosphate + NADP+ <=> N-Acetyl-L-glutamate 5-phosphate + NADPH + H+ (R03443, EC 1.2.1.38). Catalysed by N-acetyl-gamma-glutamyl-phosphate reductase: argC (HV560_09785).
- sn-Glycerol 3-phosphate <=> Glycerone phosphate. sn-Glycerol 3-phosphate + NAD+ <=> Glycerone phosphate + NADH + H+ (R00842, EC 1.1.1.94). Catalysed by glycerol-3-phosphate dehydrogenase (NAD(P)+): gpsA (HV560_03800).
- sn-Glycerol 3-phosphate <=> Glycerone phosphate. sn-Glycerol 3-phosphate + NADP+ <=> Glycerone phosphate + NADPH + H+ (R00844, EC 1.1.1.94). Catalysed by glycerol-3-phosphate dehydrogenase (NAD(P)+): gpsA.
- sn-Glycerol 3-phosphate <=> Glycerone phosphate. sn-Glycerol 3-phosphate + FAD <=> Glycerone phosphate + FADH2 (R00848, EC 1.1.5.3). Catalysed by glycerol-3-phosphate dehydrogenase: HV560_02780.
- sn-Glycerol 3-phosphate <=> 1-Acyl-sn-glycerol 3-phosphate. sn-Glycerol 3-phosphate + Acyl-CoA <=> 1-Acyl-sn-glycerol 3-phosphate + CoA (R00851, EC 2.3.1.15). Catalysed by glycerol-3-phosphate O-acyltransferase: plsB (HV560_09100).
- sn-Glycerol 3-phosphate <=> 1-Acyl-sn-glycerol 3-phosphate. Acyl phosphate + sn-Glycerol 3-phosphate <=> 1-Acyl-sn-glycerol 3-phosphate + Orthophosphate (R12241, EC 2.3.1.275). Catalysed by acyl phosphate:glycerol-3-phosphate acyltransferase: plsY (HV560_06135).
- D-Ribulose 5-phosphate <=> D-Xylulose 5-phosphate (R01529, EC 5.1.3.1). Catalysed by ribulose-phosphate 3-epimerase: rpe (HV560_03650).
- 2-Polyprenyl-6-methoxyphenol <=> 2-Polyprenyl-6-methoxy-1,4-benzoquinone. 2-Polyprenyl-6-methoxyphenol + Oxygen <=> 2-Polyprenyl-6-methoxy-1,4-benzoquinone + H2O (R08773, EC 1.14.13.-). Catalysed by 2-octaprenyl-6-methoxyphenol hydroxylase: ubiH.
- 2-Polyprenyl-6-methoxy-1,4-benzoquinone <=> 2-Polyprenyl-3-methyl-6-methoxy-1,4-benzoquinone. 2-Polyprenyl-6-methoxy-1,4-benzoquinone + S-Adenosyl-L-methionine <=> 2-Polyprenyl-3-methyl-6-methoxy-1,4-benzoquinone + S-Adenosyl-L-homocysteine (R08774). Catalysed by demethylmenaquinone methyltransferase / 2-methoxy-6-polyprenyl-1,4-benzoquinol methylase: ubiE.
- 2-Polyprenyl-3-methyl-6-methoxy-1,4-benzoquinone <=> 2-Polyprenyl-3-methyl-5-hydroxy-6-methoxy-1,4-benzoquinone. 2-Polyprenyl-3-methyl-6-methoxy-1,4-benzoquinone + Reduced acceptor + Oxygen <=> 2-Polyprenyl-3-methyl-5-hydroxy-6-methoxy-1,4-benzoquinone + Acceptor + H2O (R08775, EC 1.14.13.-). Catalysed by 3-demethoxyubiquinol 3-hydroxylase: HV560_01610.
- D-Fructose 6-phosphate <=> D-Fructose 1,6-bisphosphate. ATP + D-Fructose 6-phosphate <=> ADP + D-Fructose 1,6-bisphosphate (R00756, EC 2.7.1.11). Catalysed by 6-phosphofructokinase 1: pfkA (HV560_09025).
- D-Fructose 1,6-bisphosphate <=> Glycerone phosphate + D-Glyceraldehyde 3-phosphate (R01068, EC 4.1.2.13). Catalysed by fructose-bisphosphate aldolase, class II: fbaA (HV560_05580).
- D-Glyceraldehyde 3-phosphate <=> Glycerone phosphate (R01015, EC 5.3.1.1). Catalysed by triosephosphate isomerase (TIM): tpiA (HV560_03700).
- D-Glyceraldehyde 3-phosphate <=> 3-Phospho-D-glyceroyl phosphate. D-Glyceraldehyde 3-phosphate + Orthophosphate + NAD+ <=> 3-Phospho-D-glyceroyl phosphate + NADH + H+ (R01061, EC 1.2.1.12). Catalysed by glyceraldehyde 3-phosphate dehydrogenase (phosphorylating): gap (HV560_07400).
- D-Glyceraldehyde 3-phosphate + D-Fructose 6-phosphate <=> D-Erythrose 4-phosphate + D-Xylulose 5-phosphate. D-Fructose 6-phosphate + D-Glyceraldehyde 3-phosphate <=> D-Erythrose 4-phosphate + D-Xylulose 5-phosphate (R01067, EC 2.2.1.1). Catalysed by transketolase: tkt (HV560_09360).
- D-Glyceraldehyde 3-phosphate + Sedoheptulose 7-phosphate <=> D-Xylulose 5-phosphate + D-Ribose 5-phosphate. Sedoheptulose 7-phosphate + D-Glyceraldehyde 3-phosphate <=> D-Ribose 5-phosphate + D-Xylulose 5-phosphate (R01641, EC 2.2.1.1). Catalysed by transketolase: tkt.
- D-Ribose 5-phosphate <=> 5-Phospho-alpha-D-ribose 1-diphosphate. ATP + D-Ribose 5-phosphate <=> AMP + 5-Phospho-alpha-D-ribose 1-diphosphate (R01049, EC 2.7.6.1). Catalysed by ribose-phosphate pyrophosphokinase: HV560_09535.
- D-Ribose 5-phosphate <=> D-Ribulose 5-phosphate (R01056, EC 5.3.1.6). Catalysed by ribose 5-phosphate isomerase A: rpiA (HV560_00450).
- D-Glyceraldehyde 3-phosphate + Sedoheptulose 7-phosphate <=> D-Erythrose 4-phosphate + D-Fructose 6-phosphate. Sedoheptulose 7-phosphate + D-Glyceraldehyde 3-phosphate <=> D-Erythrose 4-phosphate + D-Fructose 6-phosphate (R08575, EC 2.2.1.2). Catalysed by transaldolase: tal (HV560_04550).
- D-Fructose 6-phosphate <=> D-Fructose 1,6-bisphosphate. D-Fructose 1,6-bisphosphate + H2O <=> D-Fructose 6-phosphate + Orthophosphate (R00762, EC 3.1.3.11). Catalysed by fructose-1,6-bisphosphatase II: glpX (HV560_07525).
- 2-Oxoadipate <=> Glutaryl-CoA. 2-Oxoadipate + CoA + NAD+ <=> Glutaryl-CoA + CO2 + NADH + H+ (R01933, EC 1.2.1.-). Catalysed by dihydrolipoyl dehydrogenase: lpdA; 2-oxoglutarate dehydrogenase E2 component (dihydrolipoamide succinyltransferase): odhB.
- Indole <=> L-Tryptophan. L-Serine + Indole <=> L-Tryptophan + H2O (R00674, EC 4.2.1.20). Catalysed by tryptophan synthase alpha chain: trpA; tryptophan synthase beta chain: trpB.
- Prephenate <=> 3-(4-Hydroxyphenyl)pyruvate. Prephenate + NAD+ <=> 3-(4-Hydroxyphenyl)pyruvate + CO2 + NADH + H+ (R01728, EC 1.3.1.12). Catalysed by chorismate mutase / prephenate dehydrogenase: tyrA.
- Isocitrate <=> Oxalosuccinate. Isocitrate + NADP+ <=> Oxalosuccinate + NADPH + H+ (R01899, EC 1.1.1.42). Catalysed by isocitrate dehydrogenase: icd (HV560_07620).
- Oxalosuccinate <=> 2-Oxoglutarate. Oxalosuccinate <=> 2-Oxoglutarate + CO2 (R00268, EC 1.1.1.42). Catalysed by isocitrate dehydrogenase: icd.
- (S)-Malate <=> Fumarate. (S)-Malate <=> Fumarate + H2O (R01082, EC 4.2.1.2). Catalysed by fumarate hydratase, class II: fumC (HV560_01830).
- alpha-D-Glucose 6-phosphate <=> beta-D-Glucose 6-phosphate (R02739, EC 5.1.3.15, 5.3.1.9). Catalysed by glucose-6-phosphate 1-epimerase: HV560_03600; glucose-6-phosphate isomerase: pgi (HV560_09875).
- beta-D-Glucose 6-phosphate <=> D-Glucono-1,5-lactone 6-phosphate. beta-D-Glucose 6-phosphate + NADP+ <=> D-Glucono-1,5-lactone 6-phosphate + NADPH + H+ (R02736, EC 1.1.1.363, 1.1.1.49). Catalysed by glucose-6-phosphate 1-dehydrogenase: HV560_04220.
- D-Glucono-1,5-lactone 6-phosphate <=> 6-Phospho-D-gluconate. D-Glucono-1,5-lactone 6-phosphate + H2O <=> 6-Phospho-D-gluconate (R02035, EC 3.1.1.31). Catalysed by 6-phosphogluconolactonase: pgl (HV560_04225).
- 6-Phospho-D-gluconate <=> D-Ribulose 5-phosphate. 6-Phospho-D-gluconate + NADP+ <=> D-Ribulose 5-phosphate + CO2 + NADPH + H+ (R01528, EC 1.1.1.44). Catalysed by 6-phosphogluconate dehydrogenase: gnd (HV560_04240).
- 6-Phospho-D-gluconate <=> D-Ribulose 5-phosphate. 6-Phospho-D-gluconate + NAD+ <=> D-Ribulose 5-phosphate + CO2 + NADH + H+ (R10221, EC 1.1.1.343). Catalysed by 6-phosphogluconate dehydrogenase: gnd.
- beta-D-Glucose 6-phosphate <=> D-Glucono-1,5-lactone 6-phosphate. beta-D-Glucose 6-phosphate + NAD+ <=> D-Glucono-1,5-lactone 6-phosphate + NADH + H+ (R10907, EC 1.1.1.363). Catalysed by glucose-6-phosphate 1-dehydrogenase: HV560_04220.
- alpha-D-Glucose 6-phosphate <=> beta-D-Fructose 6-phosphate (R02740, EC 5.3.1.9). Catalysed by glucose-6-phosphate isomerase: pgi.
- alpha-D-Glucose 6-phosphate <=> D-Fructose 6-phosphate (R13199, EC 5.3.1.9). Catalysed by glucose-6-phosphate isomerase: pgi.
- D-Glucono-1,5-lactone <=> D-Gluconic acid. D-Glucono-1,5-lactone + H2O <=> D-Gluconic acid (R01519, EC 3.1.1.17). Catalysed by gluconolactonase: HV560_02755.
- D-Gluconic acid <=> 6-Phospho-D-gluconate. ATP + D-Gluconic acid <=> ADP + 6-Phospho-D-gluconate (R01737, EC 2.7.1.12). Catalysed by gluconokinase: HV560_09585.
- D-Glucose 6-phosphate <=> D-Fructose 6-phosphate (R00771, EC 5.3.1.9). Catalysed by glucose-6-phosphate isomerase: pgi.
- 1D-myo-Inositol 3-phosphate <=> myo-Inositol. 1D-myo-Inositol 3-phosphate + H2O <=> myo-Inositol + Orthophosphate (R01187, EC 3.1.3.25). Catalysed by myo-inositol-1(or 4)-monophosphatase: suhB (HV560_05145).
- myo-Inositol <=> 2,4,6/3,5-Pentahydroxycyclohexanone. myo-Inositol + NAD+ <=> 2,4,6/3,5-Pentahydroxycyclohexanone + NADH + H+ (R01183, EC 1.1.1.18). Catalysed by myo-inositol 2-dehydrogenase / D-chiro-inositol 1-dehydrogenase: iolG (HV560_03100).
- Starch <=> D-Glucose 1-phosphate. Starch + Orthophosphate <=> Amylose + D-Glucose 1-phosphate (R02111, EC 2.4.1.1). Catalysed by glycogen phosphorylase: malP (HV560_05835); 4-alpha-glucanotransferase: malQ (HV560_05830).
- L-Homoserine <=> O-Succinyl-L-homoserine. Succinyl-CoA + L-Homoserine <=> CoA + O-Succinyl-L-homoserine (R01777, EC 2.3.1.46). Catalysed by homoserine O-acetyltransferase/O-succinyltransferase: HV560_08210.
- O-Succinyl-L-homoserine <=> Succinate + L-Cystathionine. O-Succinyl-L-homoserine + L-Cysteine <=> L-Cystathionine + Succinate (R03260, EC 2.5.1.48). Catalysed by cystathionine gamma-synthase: HV560_07590.
- Succinate <=> Succinyl-CoA. ATP + Succinate + CoA <=> ADP + Orthophosphate + Succinyl-CoA (R00405, EC 6.2.1.5). Catalysed by succinyl-CoA synthetase alpha subunit: sucD (HV560_07265); succinyl-CoA synthetase beta subunit: sucC (HV560_07270).
- Succinate <=> Fumarate. Quinone + Succinate <=> Hydroquinone + Fumarate (R02164, EC 1.3.5.1). Catalysed by succinate dehydrogenase flavoprotein subunit: frdA (HV560_01915); succinate dehydrogenase iron-sulfur subunit: HV560_01910; succinate dehydrogenase subunit C: frdC (HV560_01905); succinate dehydrogenase subunit D: frdD (HV560_01900).
- L-Threonine <=> 2-Oxobutanoate. L-Threonine <=> 2-Oxobutanoate + Ammonia (R00996, EC 4.3.1.19). Catalysed by threonine dehydratase: ilvA.
- Fe-coproporphyrin III <=> Coproporphyrin III. Fe-coproporphyrin III + 2 H+ <=> Coproporphyrin III + Fe2+ (R11329, EC 4.99.1.9). Catalysed by protoporphyrin/coproporphyrin ferrochelatase: hemH.
- Aminofructose 6-phosphate <=> Iminoerythrose 4-phosphate. Aminofructose 6-phosphate + D-Ribose 5-phosphate <=> Iminoerythrose 4-phosphate + Sedoheptulose 7-phosphate (R06590, EC 2.2.1.1). Catalysed by transketolase: tkt.
- AMP <=> ADP. ATP + AMP <=> 2 ADP (R00127, EC 2.7.4.3). Catalysed by adenylate kinase: adk (HV560_10175).
- IMP <=> 1-(5'-Phosphoribosyl)-5-formamido-4-imidazolecarboxamide. IMP + H2O <=> 1-(5'-Phosphoribosyl)-5-formamido-4-imidazolecarboxamide (R01127, EC 3.5.4.10). Catalysed by phosphoribosylaminoimidazolecarboxamide formyltransferase / IMP cyclohydrolase: purH (HV560_09465).
- IMP <=> Xanthosine 5'-phosphate. IMP + NAD+ + H2O <=> Xanthosine 5'-phosphate + NADH + H+ (R01130, EC 1.1.1.205). Catalysed by IMP dehydrogenase: guaB (HV560_07020).
- Xanthosine 5'-phosphate <=> Xanthine. Xanthosine 5'-phosphate + Diphosphate <=> Xanthine + 5-Phospho-alpha-D-ribose 1-diphosphate (R02142, EC 2.4.2.22, 2.4.2.8). Catalysed by hypoxanthine phosphoribosyltransferase: hpt (HV560_07860); xanthine phosphoribosyltransferase: gpt (HV560_10035).
- Xanthosine 5'-phosphate <=> Xanthosine. Xanthosine 5'-phosphate + H2O <=> Xanthosine + Orthophosphate (R02719, EC 3.1.3.5). Catalysed by 5'/3'-nucleotidase: surE (HV560_03685); 5'-nucleotidase / UDP-sugar diphosphatase: HV560_07210.
- Xanthosine <=> Xanthine. Xanthosine + Orthophosphate <=> Xanthine + alpha-D-Ribose 1-phosphate (R02297, EC 2.4.2.1). Catalysed by purine-nucleoside phosphorylase: deoD (HV560_09790).
- L-Asparagine <=> L-Aspartate. ATP + L-Aspartate + Ammonia <=> AMP + Diphosphate + L-Asparagine (R00483, EC 6.3.1.1). Catalysed by aspartate--ammonia ligase: HV560_02285.
- N-Acetylornithine <=> L-Ornithine. N-Acetylornithine + H2O <=> Acetate + L-Ornithine (R00669, EC 3.5.1.16). Catalysed by acetylornithine deacetylase: argE (HV560_00215).
- Ethanol <=> Acetaldehyde. Ethanol + NAD+ <=> Acetaldehyde + NADH + H+ (R00754, EC 1.1.1.1). Catalysed by acetaldehyde dehydrogenase / alcohol dehydrogenase: adhE (HV560_06025).
- 5-Phosphoribosylamine <=> 5-Phospho-alpha-D-ribose 1-diphosphate. 5-Phosphoribosylamine + Diphosphate + L-Glutamate <=> L-Glutamine + 5-Phospho-alpha-D-ribose 1-diphosphate + H2O (R01072, EC 2.4.2.14). Catalysed by amidophosphoribosyltransferase: purF (HV560_08570).
- L-Leucine <=> 4-Methyl-2-oxopentanoate. L-Leucine + 2-Oxoglutarate <=> 4-Methyl-2-oxopentanoate + L-Glutamate (R01090, EC 2.6.1.42). Catalysed by branched-chain amino acid aminotransferase: HV560_09910.
- N-Acetylornithine <=> N-Acetyl-L-glutamate 5-semialdehyde. N-Acetylornithine + 2-Oxoglutarate <=> N-Acetyl-L-glutamate 5-semialdehyde + L-Glutamate (R02283, EC 2.6.1.11). Catalysed by acetylornithine/N-succinyldiaminopimelate aminotransferase: HV560_09775.
- 5-Phosphoribosylamine <=> 5'-Phosphoribosylglycinamide. ATP + 5-Phosphoribosylamine + Glycine <=> ADP + Orthophosphate + 5'-Phosphoribosylglycinamide (R04144, EC 6.3.4.13). Catalysed by phosphoribosylamine---glycine ligase: purD (HV560_10135).
- 5'-Phosphoribosylglycinamide <=> 5'-Phosphoribosyl-N-formylglycinamide. 10-Formyltetrahydrofolate + 5'-Phosphoribosylglycinamide <=> Tetrahydrofolate + 5'-Phosphoribosyl-N-formylglycinamide (R04325, EC 2.1.2.2). Catalysed by phosphoribosylglycinamide formyltransferase 1: purN (HV560_05425).
- 5'-Phosphoribosyl-N-formylglycinamide <=> 2-(Formamido)-N1-(5'-phosphoribosyl)acetamidine. ATP + 5'-Phosphoribosyl-N-formylglycinamide + L-Glutamine + H2O <=> ADP + Orthophosphate + 2-(Formamido)-N1-(5'-phosphoribosyl)acetamidine + L-Glutamate (R04463, EC 6.3.5.3). Catalysed by phosphoribosylformylglycinamidine synthase: purL (HV560_02585).
- 2-(Formamido)-N1-(5'-phosphoribosyl)acetamidine <=> Aminoimidazole ribotide. ATP + 2-(Formamido)-N1-(5'-phosphoribosyl)acetamidine <=> ADP + Orthophosphate + Aminoimidazole ribotide (R04208, EC 6.3.3.1). Catalysed by phosphoribosylformylglycinamidine cyclo-ligase: purM (HV560_05565).
- Aminoimidazole ribotide <=> 5-Carboxyamino-1-(5-phospho-D-ribosyl)imidazole. ATP + Aminoimidazole ribotide + HCO3- <=> ADP + Orthophosphate + 5-Carboxyamino-1-(5-phospho-D-ribosyl)imidazole (R07404, EC 6.3.4.18). Catalysed by 5-(carboxyamino)imidazole ribonucleotide synthase: purK (HV560_08130).
- 5-Carboxyamino-1-(5-phospho-D-ribosyl)imidazole <=> 1-(5-Phospho-D-ribosyl)-5-amino-4-imidazolecarboxylate (R07405, EC 5.4.99.18). Catalysed by 5-(carboxyamino)imidazole ribonucleotide mutase: purE (HV560_08125).
- 1-(5-Phospho-D-ribosyl)-5-amino-4-imidazolecarboxylate <=> 1-(5'-Phosphoribosyl)-5-amino-4-(N-succinocarboxamide)-imidazole. ATP + 1-(5-Phospho-D-ribosyl)-5-amino-4-imidazolecarboxylate + L-Aspartate <=> ADP + Orthophosphate + 1-(5'-Phosphoribosyl)-5-amino-4-(N-succinocarboxamide)-imidazole (R04591, EC 6.3.2.6). Catalysed by phosphoribosylaminoimidazole-succinocarboxamide synthase: HV560_03520.
- 1-(5'-Phosphoribosyl)-5-amino-4-(N-succinocarboxamide)-imidazole <=> 1-(5'-Phosphoribosyl)-5-amino-4-imidazolecarboxamide. 1-(5'-Phosphoribosyl)-5-amino-4-(N-succinocarboxamide)-imidazole <=> Fumarate + 1-(5'-Phosphoribosyl)-5-amino-4-imidazolecarboxamide (R04559, EC 4.3.2.2). Catalysed by adenylosuccinate lyase: purB (HV560_08305).
- 1-(5'-Phosphoribosyl)-5-amino-4-imidazolecarboxamide <=> 1-(5'-Phosphoribosyl)-5-formamido-4-imidazolecarboxamide. 10-Formyltetrahydrofolate + 1-(5'-Phosphoribosyl)-5-amino-4-imidazolecarboxamide <=> Tetrahydrofolate + 1-(5'-Phosphoribosyl)-5-formamido-4-imidazolecarboxamide (R04560, EC 2.1.2.3). Catalysed by phosphoribosylaminoimidazolecarboxamide formyltransferase / IMP cyclohydrolase: purH.
- 2-Octaprenyl-6-methoxy-1,4-benzoquinone <=> 2-Octaprenyl-3-methyl-6-methoxy-1,4-benzoquinone. 2-Octaprenyl-6-methoxy-1,4-benzoquinone + S-Adenosyl-L-methionine <=> 2-Octaprenyl-3-methyl-6-methoxy-1,4-benzoquinone + S-Adenosyl-L-homocysteine (R04990). Catalysed by demethylmenaquinone methyltransferase / 2-methoxy-6-polyprenyl-1,4-benzoquinol methylase: ubiE.
- 2-Octaprenyl-3-methyl-5-hydroxy-6-methoxy-1,4-benzoquinone <=> Ubiquinone-8. 2-Octaprenyl-3-methyl-5-hydroxy-6-methoxy-1,4-benzoquinone + S-Adenosyl-L-methionine <=> Ubiquinone-8 + S-Adenosyl-L-homocysteine (R05614, EC 2.1.1.64). Catalysed by 2-polyprenyl-6-hydroxyphenyl methylase / 3-demethylubiquinone-9 3-methyltransferase: ubiG.
- UDP-glucose <=> D-Glucose 1-phosphate. UTP + D-Glucose 1-phosphate <=> Diphosphate + UDP-glucose (R00289, EC 2.7.7.9). Catalysed by UTP--glucose-1-phosphate uridylyltransferase: galU (HV560_07645).
- D-Fructose <=> D-Fructose 6-phosphate. ATP + D-Fructose <=> ADP + D-Fructose 6-phosphate (R00760, EC 2.7.1.4). Catalysed by fructokinase: HV560_00560.
- Sucrose <=> D-Fructose. Sucrose + H2O <=> D-Fructose + D-Glucose (R00801, EC 3.2.1.20, 3.2.1.26). Catalysed by alpha-glucosidase: HV560_02025; beta-fructofuranosidase: HV560_00555.
- Enzyme N6-(dihydrolipoyl)lysine + NAD+ <=> Enzyme N6-(lipoyl)lysine + NADH + H+ (R07618, EC 1.8.1.4). Catalysed by dihydrolipoyl dehydrogenase: lpdA.

[Other genes on the map]
- glpE (HV560_05205): thiosulfate sulfurtransferase GlpE [K02439; EC 2.8.1.1]
- plsX (HV560_03535): phosphate acyltransferase PlsX [K03621; EC 2.3.1.274]

[Modules complete in this genome]
- Valine/isoleucine biosynthesis, pyruvate => valine / 2-oxobutanoate => isoleucine (M00019)
- Cysteine biosynthesis, serine => cysteine (M00021)
- Shikimate pathway, phosphoenolpyruvate + erythrose-4P => chorismate (M00022)
- Tryptophan biosynthesis, chorismate => tryptophan (M00023)
- Histidine biosynthesis, PRPP => histidine (M00026)
- Menaquinone biosynthesis, chorismate (+ polyprenyl-PP) => menaquinol (M00116)
- Ubiquinone biosynthesis, prokaryotes, chorismate (+ polyprenyl-PP) => ubiquinol (M00117)
- Threonine biosynthesis, aspartate => homoserine => threonine (M00018)
- Heme biosynthesis, plants and bacteria, glutamate => heme (M00121)
- Leucine biosynthesis, 2-oxoisovalerate => 2-oxoisocaproate (M00432)
